DNA replication - Streptococcus pyogenes M1 GAS (serotype M1)
KEGG pathway spy03030
Organism: Streptococcus pyogenes M1 GAS (serotype M1) (Prokaryotes > Bacteria > Bacilli > Streptococcus)
Derived from the reference map by orthology, which does not show that the pathway is active here.
Class: Genetic Information Processing > Replication and repair

Genes:
dnaQ (SPy_1864): putative DNA polymerase III epsilon subunit [K02342; EC 2.7.7.7]
dnaE (SPy_1284): putative DNA polymerase III (alpha subunit) [K02337; EC 2.7.7.7]
polC (SPy_1961): DNA polymerase III (alpha subunit) [K03763; EC 2.7.7.7]
dnaX (SPy_1364): DNA polymerase III subunits gamma / tau [K02343; EC 2.7.7.7]
SPy_0400: putative DNA polymerase III delta' subunit [K02341; EC 2.7.7.7]
holA (SPy_1407): DNA polymerase III delta subunit [K02340; EC 2.7.7.7]
dnaN (SPy_0003): beta subunit of DNA polymerase III [K02338; EC 2.7.7.7]
holB (SPy_2182): DNA polymerase III delta prime subunit [K02314; EC 5.6.2.3]
dnaG (SPy_0781): putative DNA primase [K02316; EC 2.7.7.101]
SPy_1830: putative single strand binding protein - phage associated [K03111]
rnh (SPy_1162): putative ribonuclease HII [K03470; EC 3.1.26.4]
SPy_1841: putative ribonuclease HIII [K03471; EC 3.1.26.4]
polA (SPy_0185): DNA-directed DNA polymerase I [K02335; EC 2.7.7.7]
lig (SPy_0751): putative DNA ligase [K01972; EC 6.5.1.2]
